Base excision repair - Bifidobacterium longum subsp. longum BBMN68
KEGG pathway blb03410
Organism: Bifidobacterium longum subsp. longum BBMN68 (Prokaryotes > Bacteria > Actinomycetota > Bifidobacterium)
The steps and any description are KEGG's general ones. This genome's genes are matched to them by orthology.
Class: Genetic Information Processing > Replication and repair

## Genes
nth (BBMN68_1132): Nth [K10773; EC 3.2.2.-, 4.2.99.18]
ung (BBMN68_41): Ung [K03648; EC 3.2.2.27]
mutY (BBMN68_972): MutY [K03575; EC 3.2.2.31]
xthA (BBMN68_281): XthA [K01142; EC 3.1.11.2]
nfo (BBMN68_471): Nfo [K01151; EC 3.1.21.2]
polA (BBMN68_735): PolA [K02335; EC 2.7.7.7]
lig (BBMN68_93): Lig [K01972; EC 6.5.1.2]
